One subsystem of Lactobacillus plantarum strain O2T60C (Tjmoutinho/Lactobacillus), a genome-scale metabolic model of Lactiplantibacillus plantarum: 6 reactions and 1 gene.
The model file names no subsystems; reactions are grouped by the subsystem or pathway that their identifiers have in BiGG, VMH, KEGG or MetaCyc, so a group may be only a fragment of its pathway.

reaction | equation | compartment | EC | gene rule | PMID
hydroxycinnamoyl-CoA:anthocyanidin 3,5-diglucoside 5-O-glucoside-6'''-O-hydroxycinnamoyltransferase | 4-Coumaroyl-CoA + Pelargonin <-> CoA + Pelargonidin 3-O-beta-D-glucoside 5-O-(6-coumaroyl-beta-D-glucoside) | cytosol | 2.3.1.153 | 1590_._479_._peg_._884 | -
hydroxycinnamoyl-CoA:anthocyanidin 3,5-diglucoside 5-O-glucoside-6'''-O-hydroxycinnamoyltransferase | Caffeoyl-CoA + Cyanin <-> CoA + Cyanidin 3-glucoside 5-caffeoylglucoside | cytosol | 2.3.1.153 | 1590_._479_._peg_._884 | -
hydroxycinnamoyl-CoA:anthocyanidin 3,5-diglucoside 5-O-glucoside-6'''-O-hydroxycinnamoyltransferase | Caffeoyl-CoA + Delphin <-> CoA + Delphinidin 3-glucoside 5-caffoyl-glucoside | cytosol | 2.3.1.153 | 1590_._479_._peg_._884 | -
hydroxycinnamoyl-CoA:anthocyanidin 3,5-diglucoside 5-O-glucoside-6'''-O-hydroxycinnamoyltransferase | 4-Coumaroyl-CoA + Delphin <-> CoA + Delphinidin 3-O-beta-D-glucoside 5-O-(6-coumaroyl-beta-D-glucoside) | cytosol | 2.3.1.153 | 1590_._479_._peg_._884 | -
hydroxycinnamoyl-CoA:anthocyanidin 3,5-diglucoside 5-O-glucoside-6'''-O-hydroxycinnamoyltransferase | Caffeoyl-CoA + Pelargonin <-> CoA + Pelargonidin 3-glucoside 5-caffeoylglucoside | cytosol | 2.3.1.153 | 1590_._479_._peg_._884 | -
hydroxycinnamoyl-CoA:anthocyanidin 3,5-diglucoside 5-O-glucoside-6'''-O-hydroxycinnamoyltransferase | 4-Coumaroyl-CoA + Cyanin <-> CoA + Cyanidin 3-O-beta-D-glucoside 5-O-(6-coumaroyl-beta-D-glucoside) | cytosol | 2.3.1.153 | 1590_._479_._peg_._884 | -

Subsystem: Anthocyanin biosynthesis